1241616.6 (emmamglass/PATHGENN): Nicotinate and nicotinamide metabolism
Organism: Staphylococcus aureus subsp. aureus DSM 20231
14 reactions and 17 genes.
The model file names no subsystems; reactions are grouped by the subsystem or pathway that their identifiers have in BiGG, VMH, KEGG or MetaCyc, so a group may be only a fragment of its pathway.
Gene identifiers with a prefix, such as saga:M5M_19155, appear to be sequence matches in KEGG and can belong to other species.

1. Quinolinate Synthase (rxn20661_c), EC 2.5.1.72
   Glycerone-phosphate + Iminoaspartate -> Quinolinate + 2 H2O + Phosphate + H+  (cytosol)
   Genes: saga:M5M_19155

2. Rxnbwi-19.X (rxn38696_c), EC 2.7.1.23
   ATP + NAD <-> NADP + ADP + H+  (cytosol)
   Genes: sau:SA0865

3. Atp:Nicotinamide-Nucleotide Adenylyltransferase, Nucleus (rxn35311_c), EC 2.7.7.1, 2.7.7.18
   Nicotinamide ribonucleotide + ATP <-> NAD + PPi  (cytosol)
   Genes: smf:Smon_0517 or clt:CM240_1495 or mul:MUL_3692 or sac:SACOL1650

4. ATP:N-ribosylnicotinamide 5'-phosphotransferase (rxn01671_c), EC 2.7.1.22
   N-Ribosylnicotinamide + ATP <-> ADP + H+ + Nicotinamide ribonucleotide  (cytosol)
   Genes: smf:Smon_0517

5. Nicotinamide-D-ribonucleotide amidohydrolase (rxn01669_c), EC 3.5.1.42
   H2O + Nicotinamide ribonucleotide <-> NH3 + Nicotinate ribonucleotide  (cytosol)
   Genes: saut:SAI1T1_2009230

6. Atp:Nicotinamide-Nucleotide Adenylyltransferase, Nucleus (rxn35310_c), EC 2.7.7.1, 2.7.7.18
   Nicotinate ribonucleotide + ATP -> Deamido-NAD + PPi  (cytosol)
   Genes: smf:Smon_0517 or clt:CM240_1495 or mul:MUL_3692 or sac:SACOL1650

7. Nad(+) Synthetase (rxn32216_c), EC 6.3.1.5, 6.3.5.1
   ATP + NH3 + Deamido-NAD -> NAD + PPi + AMP + 2 H+  (cytosol)
   Genes: sac:SACOL1974

8. Nicotinate D-ribonucleotide phosphohydrolase (rxn02400_c), EC 3.1.3.5
   H2O + Nicotinate ribonucleotide -> Phosphate + Nicotinate D-ribonucleoside  (cytosol)
   Genes: chry:CEY12_02505 or sdp:NCTC12225_02140

9. Nicotinate D-ribonucleoside:orthophosphate ribosyltransferase (rxn01647_c), EC 2.4.2.1
   Nicotinate D-ribonucleoside + Phosphate <-> H+ + Niacin + Ribose 1-phosphate  (cytosol)
   Genes: sau:SA1940 or sau:SA0131

10. Nicotinamidase (rxn38280_c), EC 3.5.1.19, 3.5.1.4
   Nicotinamide + H2O <-> NH3 + Niacin  (cytosol)
   Genes: tep:TepRe1_1603

11. Nicotinate Phosphoribosyltransferase (rxn31946_c), EC 2.4.2.11
   PPi + Nicotinate ribonucleotide <-> PRPP + Niacin  (cytosol)
   Genes: sas:SAS1837 or aaxa:NCTC10138_01451

12. N-Ribosylnicotinamide:orthophosphate ribosyltransferase (rxn01646_c), EC 2.4.2.1
   Phosphate + N-Ribosylnicotinamide <-> H+ + Nicotinamide + Ribose 1-phosphate  (cytosol)
   Genes: sau:SA1940 or sau:SA0131

13. Nicotinamide ribonucleotide phosphohydrolase (rxn30860_c), EC 3.1.3.5
   H2O + Nicotinamide ribonucleotide <-> Phosphate + N-Ribosylnicotinamide  (cytosol)
   Genes: chry:CEY12_02505 or sdp:NCTC12225_02140

14. N-ribosylnicotinamide ribohydrolase (rxn15165_c), EC 3.2.2.-, 3.2.2.1
   H2O + N-Ribosylnicotinamide -> H+ + Nicotinamide + beta-D-Ribofuranose  (cytosol)
   Genes: sje:AAV35_000745 or sau:SA2078

Genes: smf:Smon_0517, clt:CM240_1495, mul:MUL_3692, sac:SACOL1650, tep:TepRe1_1603, saga:M5M_19155, saut:SAI1T1_2009230, sau:SA1940, sau:SA0131, chry:CEY12_02505, sdp:NCTC12225_02140, sje:AAV35_000745, sau:SA2078, sas:SAS1837, aaxa:NCTC10138_01451, sau:SA0865, sac:SACOL1974